Pathway: Glycine, serine and threonine metabolism - Arthrobacter sp. YC-RL1
KEGG pathway ary00260
Organism: Arthrobacter sp. YC-RL1 (Prokaryotes > Bacteria > Actinomycetota > Arthrobacter)
Projected from a reference pathway through KEGG orthologs, so not all of it need apply to this organism.
Class: Metabolism > Amino acid metabolism

Threonine biosynthesis, aspartate => homoserine => threonine (module M00018, complete in this genome)
1. L-Aspartate => 4-Phospho-L-aspartate. ATP + L-Aspartate <=> ADP + 4-Phospho-L-aspartate (R00480, EC 2.7.2.4). Catalysed by aspartate kinase: ATC04_16465.
2. 4-Phospho-L-aspartate => L-Aspartate 4-semialdehyde. L-Aspartate 4-semialdehyde + Orthophosphate + NADP+ <=> 4-Phospho-L-aspartate + NADPH + H+ (R02291, EC 1.2.1.11). Catalysed by aspartate-semialdehyde dehydrogenase: ATC04_05920.
3. L-Aspartate 4-semialdehyde <=> L-Homoserine. L-Homoserine + NAD+ <=> L-Aspartate 4-semialdehyde + NADH + H+ (R01773, EC 1.1.1.3). Catalysed by homoserine dehydrogenase: ATC04_11855. Alternatively: L-Homoserine + NADP+ <=> L-Aspartate 4-semialdehyde + NADPH + H+ (R01775, EC 1.1.1.3). Catalysed by homoserine dehydrogenase: ATC04_11855.
4. L-Homoserine => O-Phospho-L-homoserine. ATP + L-Homoserine <=> ADP + O-Phospho-L-homoserine (R01771, EC 2.7.1.39). Catalysed by homoserine kinase: ATC04_11845.
5. O-Phospho-L-homoserine => L-Threonine. O-Phospho-L-homoserine + H2O <=> L-Threonine + Orthophosphate (R01466, EC 4.2.3.1). Catalysed by threonine synthase: ATC04_11850.

Betaine degradation, bacteria, betaine => pyruvate (module M00975, complete in this genome)
1. Betaine => N,N-Dimethylglycine. Betaine + NADH + H+ + Oxygen <=> N,N-Dimethylglycine + NAD+ + Formaldehyde + H2O (R13016, EC 1.14.13.251). Catalysed by glycine betaine monooxygenase A: ATC04_01665; glycine betaine monooxygenase B: ATC04_01660.
2. N,N-Dimethylglycine => Sarcosine. N,N-Dimethylglycine + Tetrahydrofolate + Oxygen <=> Sarcosine + 5,10-Methylenetetrahydrofolate + Hydrogen peroxide (R01564, EC 1.5.3.10). Catalysed by dimethylglycine oxidase: ATC04_01645.
3. Sarcosine => Glycine. Sarcosine + H2O + Oxygen <=> Glycine + Formaldehyde + Hydrogen peroxide (R00610, EC 1.5.3.1). Catalysed by sarcosine oxidase: ATC04_02985, ATC04_16865; sarcosine oxidase, subunit alpha: ATC04_01740; sarcosine oxidase, subunit beta: ATC04_01730; sarcosine oxidase, subunit delta: ATC04_01735; sarcosine oxidase, subunit gamma: ATC04_01745. Alternatively: Sarcosine + Tetrahydrofolate + Oxygen <=> Glycine + 5,10-Methylenetetrahydrofolate + Hydrogen peroxide (R12967, EC 1.5.3.24). Catalysed by sarcosine oxidase, subunit alpha: ATC04_01740; sarcosine oxidase, subunit beta: ATC04_01730; sarcosine oxidase, subunit delta: ATC04_01735; sarcosine oxidase, subunit gamma: ATC04_01745.
4. Glycine <=> L-Serine. 5,10-Methylenetetrahydrofolate + Glycine + H2O <=> Tetrahydrofolate + L-Serine (R00945, EC 2.1.2.1). Catalysed by glycine hydroxymethyltransferase: ATC04_01725, ATC04_04495.
5. L-Serine => Pyruvate. L-Serine <=> Pyruvate + Ammonia (R00220, EC 4.3.1.17, 4.3.1.19). Catalysed by L-serine dehydratase: ATC04_04500; threonine dehydratase: ATC04_14330.

Serine biosynthesis, glycerate-3P => serine (module M00020, complete in this genome)
1. 3-Phospho-D-glycerate <=> 3-Phosphonooxypyruvate. 3-Phospho-D-glycerate + NAD+ <=> 3-Phosphonooxypyruvate + NADH + H+ (R01513, EC 1.1.1.95). Catalysed by D-3-phosphoglycerate dehydrogenase / 2-oxoglutarate reductase: ATC04_10810.
2. 3-Phosphonooxypyruvate <=> O-Phospho-L-serine. O-Phospho-L-serine + 2-Oxoglutarate <=> 3-Phosphonooxypyruvate + L-Glutamate (R04173, EC 2.6.1.52). Catalysed by phosphoserine aminotransferase: ATC04_15275.
3. O-Phospho-L-serine => L-Serine. O-Phospho-L-serine + H2O <=> L-Serine + Orthophosphate (R00582, EC 3.1.3.3). Catalysed by phosphoserine phosphatase: ATC04_09945.

Glycine cleavage system (module M00621, complete in this genome)
1. Glycine + Lipoylprotein <=> [Protein]-S8-aminomethyldihydrolipoyllysine + CO2 (R03425, EC 1.4.4.2). Catalysed by glycine cleavage system P protein (glycine dehydrogenase): ATC04_04480.
2. [Protein]-S8-aminomethyldihydrolipoyllysine + Tetrahydrofolate <=> Dihydrolipoylprotein + 5,10-Methylenetetrahydrofolate + Ammonia (R04125, EC 2.1.2.10). Catalysed by glycine cleavage system T protein (aminomethyltransferase): ATC04_04485.
3. Dihydrolipoylprotein => Lipoylprotein. Dihydrolipoylprotein + NAD+ <=> Lipoylprotein + NADH + H+ (R03815, EC 1.8.1.4). Catalysed by dihydrolipoyl dehydrogenase: ATC04_07490.
4. From the substrate of step 2: Glycine + Tetrahydrofolate => Ammonia + 5,10-Methylenetetrahydrofolate. Glycine + Tetrahydrofolate + NAD+ <=> 5,10-Methylenetetrahydrofolate + Ammonia + CO2 + NADH + H+ (R01221, EC 1.4.1.27). Catalysed by glycine cleavage system P protein (glycine dehydrogenase): ATC04_04480; dihydrolipoyl dehydrogenase: ATC04_07490; glycine cleavage system T protein (aminomethyltransferase): ATC04_04485; glycine cleavage system H protein: ATC04_04490.

Further reactions
  L-Serine + L-Homocysteine => L-Cystathionine. L-Serine + L-Homocysteine <=> L-Cystathionine + H2O (R01290, EC 4.2.1.22). Catalysed by cystathionine beta-synthase: ATC04_05600.
  Betaine aldehyde => Betaine. Betaine aldehyde + NAD+ + H2O <=> Betaine + NADH + 2 H+ (R02565, EC 1.2.1.8). Catalysed by betaine-aldehyde dehydrogenase: ATC04_04540.
  Betaine aldehyde => Betaine. Betaine aldehyde + NADP+ + H2O <=> Betaine + NADPH + 2 H+ (R02566, EC 1.2.1.8). Catalysed by betaine-aldehyde dehydrogenase: ATC04_04540.
  L-Threonine <=> Glycine. L-Threonine <=> Glycine + Acetaldehyde (R00751, EC 4.1.2.48). Catalysed by threonine aldolase: ATC04_07740.
  Glycine => Glyoxylate. Glycine + H2O + Oxygen <=> Glyoxylate + Ammonia + Hydrogen peroxide (R00366, EC 1.4.3.3). Catalysed by D-amino-acid oxidase: ATC04_08230.
  Glycine <=> L-2-Amino-3-oxobutanoic acid. Acetyl-CoA + Glycine <=> CoA + L-2-Amino-3-oxobutanoic acid (R00371, EC 2.3.1.29). Catalysed by glycine C-acetyltransferase: ATC04_13675.
  Aminoacetone => Methylglyoxal. Aminoacetone + H2O + Oxygen <=> Methylglyoxal + Ammonia + Hydrogen peroxide (R02529, EC 1.4.3.21). Catalysed by primary-amine oxidase: ATC04_04555.
  Glycine <=> Glyoxylate. Glycine + 2-Oxoglutarate <=> Glyoxylate + L-Glutamate (R00372, EC 2.6.1.44). Catalysed by alanine-glyoxylate transaminase / serine-glyoxylate transaminase / serine-pyruvate transaminase: ATC04_13010.
  Creatine => Sarcosine. Creatine + H2O <=> Sarcosine + Urea (R01566, EC 3.5.3.3). Catalysed by creatinase: ATC04_01700.
  Glycine <=> L-Allothreonine. L-Allothreonine <=> Glycine + Acetaldehyde (R06171, EC 4.1.2.48). Catalysed by threonine aldolase: ATC04_07740.
  L-Threonine => 2-Oxobutanoate. L-Threonine <=> 2-Oxobutanoate + Ammonia (R00996, EC 4.3.1.19). Catalysed by threonine dehydratase: ATC04_14330.
  L-Threonine => L-2-Amino-3-oxobutanoic acid. L-Threonine + NAD+ <=> L-2-Amino-3-oxobutanoic acid + NADH + H+ (R01465, EC 1.1.1.103). Catalysed by threonine 3-dehydrogenase: tdh (ATC04_13680).
  L-Serine <=> Hydroxypyruvate. L-Serine + Pyruvate <=> Hydroxypyruvate + L-Alanine (R00585, EC 2.6.1.51). Catalysed by alanine-glyoxylate transaminase / serine-glyoxylate transaminase / serine-pyruvate transaminase: ATC04_13010.
  L-Serine <=> Glycine. L-Serine + Glyoxylate <=> Hydroxypyruvate + Glycine (R00588, EC 2.6.1.45). Catalysed by alanine-glyoxylate transaminase / serine-glyoxylate transaminase / serine-pyruvate transaminase: ATC04_13010.
  L-Serine => L-Cysteine. L-Serine + Hydrogen sulfide <=> L-Cysteine + H2O (R00891, EC 4.2.1.22). Catalysed by cystathionine beta-synthase: ATC04_05600.
  L-Serine => L-Tryptophan. L-Serine + Indoleglycerol phosphate <=> L-Tryptophan + D-Glyceraldehyde 3-phosphate + H2O (R02722, EC 4.2.1.20). Catalysed by tryptophan synthase alpha chain: ATC04_07930; tryptophan synthase beta chain: ATC04_07925.
  D-Glycerate => 2-Phospho-D-glycerate. D-Glycerate + ATP <=> 2-Phospho-D-glycerate + ADP (R08572, EC 2.7.1.165). Catalysed by glycerate 2-kinase: ATC04_01815.
  2-Phospho-D-glycerate <=> 3-Phospho-D-glycerate (R01518, EC 5.4.2.11). Catalysed by 2,3-bisphosphoglycerate-dependent phosphoglycerate mutase: ATC04_15500.

Modules complete in this genome
  Serine biosynthesis, glycerate-3P => serine (M00020)
  Threonine biosynthesis, aspartate => homoserine => threonine (M00018)
  Glycine cleavage system (M00621)
  Betaine degradation, bacteria, betaine => pyruvate (M00975)
